Lysine biosynthesis in Johnsonella ignava
Subsystem of 43995.0 (lanl/friendlyNets), a genome-scale metabolic model of Johnsonella ignava. It holds 8 reactions and 5 genes.
The model file names no subsystems; reactions are grouped by the subsystem or pathway that their identifiers have in BiGG, VMH, KEGG or MetaCyc, so a group may be only a fragment of its pathway.

reaction | equation | compartment | EC | gene rule | PMID
rxn02011_c0: UDP-N-acetylmuramoyl-L-alanyl-D-glutamate:(L)-meso-2,6-diaminoheptanedioate gamma-ligase (ADP-forming) | meso-2,6-Diaminopimelate + UDP-N-acetylmuramoyl-L-alanyl-D-glutamate + ATP -> ADP + Phosphate + H+ + UDP-N-acetylmuramoyl-L-alanyl-D-gamma-glutamyl-meso-2-6-diaminopimelate | cytosol | 6.3.2.13 | EHI55863.1 | -
rxn03164_c0: UDP-N-acetylmuramoyl-L-alanyl-D-glutamyl-meso-2,6-diaminoheptanedioate:D-alanyl-D-alanine ligase(ADP-forming) | ATP + Ala-Ala + UDP-N-acetylmuramoyl-L-alanyl-D-gamma-glutamyl-meso-2-6-diaminopimelate -> ADP + Phosphate + H+ + UDP-N-acetylmuramoyl-L-alanyl-D-glutamyl-6-carboxy-L-lysyl-D-alanyl- D-alanine | cytosol | 6.3.2.10, 6.3.2.15 | EHI55862.1 | -
rxn01991_c0: meso-2,6-diaminoheptanedioate:NADP+ oxidoreductase (deaminating) | H2O + NADP + meso-2,6-Diaminopimelate <-> L-2-Amino-6-oxopimelate + NADPH + NH3 + H+ | cytosol | 1.4.1.16 | EHI54986.1 | -
rxn03012_c0: rxn03012 | L-2-Amino-6-oxopimelate -> H2O + H+ + tetrahydrodipicolinate | cytosol | 3.5.99.- | - | -
rxn02929_c0: 2,3,4,5-Tetrahydrodipicolinate:NADP+ oxidoreductase | tetrahydrodipicolinate + NADP <-> NADPH + H+ + Dihydrodipicolinate | cytosol | 1.3.1.26 | EHI56193.1 | -
rxn39452_c0: 2,3,4,5-tetrahydrodipicolinate:NADP+ 4-oxidoreductase | H2O + NADP + tetrahydrodipicolinate <-> NADPH + H+ + (2S,4S)-4-Hydroxy-2,3,4,5-tetrahydrodipicolinate | cytosol | - | EHI56193.1 | -
rxn40037_c0: L-aspartate-4-semialdehyde hydro-lyase [adding pyruvate and cyclizing; (2S,4S)-4-hydroxy-2,3,4,5-tetrahydrodipicolinate-forming] | Pyruvate + L-Aspartate4-semialdehyde <-> (2S,4S)-4-Hydroxy-2,3,4,5-tetrahydrodipicolinate + H2O + H+ | cytosol | 4.3.3.7 | EHI56192.1 | -
rxn39451_c0: 2,3,4,5-tetrahydrodipicolinate:NAD+ 4-oxidoreductase | H2O + NAD + tetrahydrodipicolinate <-> NADH + H+ + (2S,4S)-4-Hydroxy-2,3,4,5-tetrahydrodipicolinate | cytosol | 1.17.1.8 | EHI56193.1 | -